Unassigned in Escherichia coli KTE40
Subsystem of AGORA2 Escherichia coli KTE40, a genome-scale metabolic model of Escherichia coli KTE40, version 2.01. It holds 5 reactions and 8 genes.

1. Propanoate:CoA ligase (AMP-forming) irreversible
   ATP + proton + Propionate → Propinol adenylate + Diphosphate  (cytosol)
   Genes: WGA_RS15860 or WP_000078253.1

2. Propinol Adenylate:Coa Ligase (AMP-Forming) Ec:6.2.1.17 Ec:6.2.1.1
   Propinol adenylate + Coenzyme A ⇌ AMP + proton + Propanoyl-CoA  (cytosol)
   Genes: WGA_RS15860 or WP_000078253.1
   MetaNetX MNXR5630

3. ATP:(R)-Glycerate 3-Phosphotransferase Ec:2.7.1.31
   ATP + D-glycerate → 3-Phospho-D-glycerate + ADP + proton  (cytosol)
   Genes: (WGA_RS10655 or WP_001333621.1) or (WGA_RS00835 or WP_000789751.1 or WGA_RS04650)
   MetaNetX MNXR2756

4. Isocitrate:NADP+ Oxidoreductase (Decarboxylating) Ec:1.1.1.42
   Isocitrate + Nicotinamide adenine dinucleotide phosphate ⇌ oxalatosuccinate(3-) + proton + Nicotinamide adenine dinucleotide phosphate - reduced  (cytosol)
   Genes: WGA_RS07185
   KEGG R01899; MetaNetX MNXR105340

5. Oxalosuccinate:NADP+ Oxidoreductase (Decarboxylating) Ec:1.1.1.42
   oxalatosuccinate(3-) + proton → 2-Oxoglutarate + Carbon dioxide  (cytosol)
   Genes: WGA_RS07185
   KEGG R00268; MetaNetX MNXR105305

Genes: WGA_RS07185, WGA_RS15860, WP_000078253.1, WGA_RS10655, WP_001333621.1, WGA_RS00835, WP_000789751.1, WGA_RS04650